KBase model GCF_000758725.1: Transport
Organism: Paenibacillus odorifer
80 reactions and 128 genes.
The model file names no subsystems; reactions are grouped by the subsystem or pathway that their identifiers have in BiGG, VMH, KEGG or MetaCyc, so a group may be only a fragment of its pathway.

- H+ [extracellular space] + Adenosine [extracellular space] <-> H+ [cytosol] + Adenosine [cytosol]. ADNt2r, encoded by PODO_RS15165.
- H2O [cytosol] + ATP [cytosol] + L-methionine R-oxide [extracellular space] -> ADP [cytosol] + Phosphate [cytosol] + H+ [cytosol] + L-methionine R-oxide [cytosol]. L-methionine R-oxide transport via ABC system, encoded by PODO_RS06935 and PODO_RS25020 and PODO_RS18380 and PODO_RS25660 and PODO_RS06930 and PODO_RS18390 and PODO_RS25025 and PODO_RS25655.
- H2O [cytosol] + ATP [cytosol] + Pb [cytosol] -> ADP [cytosol] + Phosphate [cytosol] + H+ [cytosol] + Pb [extracellular space]. Lead (Pb+2) ABC transporter, encoded by PODO_RS26150 and PODO_RS01910 and PODO_RS02125.
- Glycine [extracellular space] + H+ [extracellular space] <-> Glycine [cytosol] + H+ [cytosol]. glycine transport in/out via proton symport (EC 2.A.3.1.-), encoded by PODO_RS29300.
- H2O [cytosol] + ATP [cytosol] + L-alanylglycine [extracellular space] -> ADP [cytosol] + Phosphate [cytosol] + H+ [cytosol] + L-alanylglycine [cytosol]. oligopeptide-transporting ATPase (EC 3.6.3.23, 3.A.1.5.-), encoded by (PODO_RS23385 and PODO_RS19335 and PODO_RS01385 and PODO_RS15300 and PODO_RS19600 and PODO_RS22705 and PODO_RS16300 and PODO_RS22085 and PODO_RS00085) or (PODO_RS16310 and PODO_RS23375 and opp4C and PODO_RS01375 and PODO_RS22715) or (PODO_RS23390 and PODO_RS16305 and PODO_RS19340 and PODO_RS01380 and PODO_RS22090 and PODO_RS22710 and PODO_RS19605 and PODO_RS12525 and PODO_RS15295) or (PODO_RS11050 and PODO_RS19355) or (PODO_RS19080 and PODO_RS22725 and PODO_RS00065 and PODO_RS16320 and PODO_RS16070 and PODO_RS01365 and PODO_RS23370 and PODO_RS19620 and PODO_RS22065 and opp4A).
- H+ [extracellular space] + Deoxyuridine [extracellular space] <-> H+ [cytosol] + Deoxyuridine [cytosol]. deoxyuridine transport in via proton symport, encoded by PODO_RS15165.
- H2O [cytosol] + ATP [cytosol] + ala-L-Thr-L [extracellular space] -> ADP [cytosol] + Phosphate [cytosol] + H+ [cytosol] + ala-L-Thr-L [cytosol]. Dipeptide transport via ABC system (ala-thr) (EC 3.A.1.5.-), encoded by (PODO_RS23385 and PODO_RS19335 and PODO_RS01385 and PODO_RS15300 and PODO_RS19600 and PODO_RS22705 and PODO_RS16300 and PODO_RS22085 and PODO_RS00085) or (PODO_RS16310 and PODO_RS23375 and opp4C and PODO_RS01375 and PODO_RS22715) or (PODO_RS23390 and PODO_RS16305 and PODO_RS19340 and PODO_RS01380 and PODO_RS22090 and PODO_RS22710 and PODO_RS19605 and PODO_RS12525 and PODO_RS15295) or (PODO_RS11050 and PODO_RS19355) or (PODO_RS19080 and PODO_RS00065 and PODO_RS16320 and opp4A and PODO_RS16070 and PODO_RS01365 and PODO_RS23370 and PODO_RS19620 and PODO_RS22065 and PODO_RS22725).
- PPi [cytosol] + H+ [cytosol] -> PPi [extracellular space] + H+ [extracellular space]. phosphate ABC transporter permease protein, encoded by PODO_RS03330.
- H2O [cytosol] + ATP [cytosol] + ala-L-glu-L [extracellular space] -> ADP [cytosol] + Phosphate [cytosol] + H+ [cytosol] + ala-L-glu-L [cytosol]. Dipeptide transport via ABC system (ala-glu) (EC 3.A.1.5.-), encoded by (PODO_RS23385 and PODO_RS19335 and PODO_RS01385 and PODO_RS15300 and PODO_RS19600 and PODO_RS22705 and PODO_RS16300 and PODO_RS22085 and PODO_RS00085) or (PODO_RS16310 and PODO_RS23375 and opp4C and PODO_RS01375 and PODO_RS22715) or (PODO_RS23390 and PODO_RS16305 and PODO_RS19340 and PODO_RS01380 and PODO_RS22090 and PODO_RS22710 and PODO_RS19605 and PODO_RS12525 and PODO_RS15295) or (PODO_RS11050 and PODO_RS19355) or (PODO_RS19080 and PODO_RS00065 and PODO_RS16320 and opp4A and PODO_RS16070 and PODO_RS01365 and PODO_RS23370 and PODO_RS19620 and PODO_RS22065 and PODO_RS22725).
- Phosphoenolpyruvate [cytosol] + Salicin [extracellular space] <-> Pyruvate [cytosol] + Salicin-6P [cytosol]. salicin transport via PEP:Pyr PTS, encoded by PODO_RS25510 and ptsP and PODO_RS07990 and ptsP and PODO_RS05285 and PODO_RS22115 and PODO_RS13220.
- H2O [cytosol] + ATP [cytosol] + LACT [extracellular space] -> ADP [cytosol] + Phosphate [cytosol] + H+ [cytosol] + LACT [cytosol]. ATP phosphohydrolase (disaccharide-importing) (EC 3.6.3.18), encoded by PODO_RS12170 and PODO_RS12165 and PODO_RS06985 and PODO_RS12160 and PODO_RS02770.
- H+ [extracellular space] + Inosine [extracellular space] <-> H+ [cytosol] + Inosine [cytosol]. INSt2r, encoded by PODO_RS15165.
- H+ [extracellular space] + Cytidine [extracellular space] <-> H+ [cytosol] + Cytidine [cytosol]. Transport of cytidine, extracellular, encoded by PODO_RS15165.
- 0.5 O2 [cytosol] + 4 H+ [cytosol] + mql7 [cytosol] -> H2O [cytosol] + 4 H+ [extracellular space] + Menaquinone 7 [cytosol]. menauinol oxidase (7:2 protons), encoded by qoxB and qoxD and qoxA and qoxC.
- H+ [cytosol] + 2 Cytochrome c3+ [cytosol] + mql7 [cytosol] <-> 3 H+ [extracellular space] + 2 Cytochrome c2+ [cytosol] + Menaquinone 7 [cytosol]. cytochrome-c reductase (menaquinol 7: 3 protons) (EC 1.10.2.2), encoded by PODO_RS19980 and qcrB and PODO_RS19990.
- 0.5 O2 [cytosol] + 6 H+ [cytosol] + 2 Cytochrome c2+ [cytosol] <-> H2O [cytosol] + 4 H+ [extracellular space] + 2 Cytochrome c3+ [cytosol]. cytochrome-c oxidase (H+/e- = 2) (EC 1.9.3.1), encoded by PODO_RS02560 and ctaD and PODO_RS02555 and coxB.
- H+ [extracellular space] + Thymidine [extracellular space] <-> H+ [cytosol] + Thymidine [cytosol]. Transport of thymidine, extracellular, encoded by PODO_RS15165.
- H+ [extracellular space] + chromate [cytosol] <-> H+ [cytosol] + chromate [extracellular space]. chromate transport out via proton antiport (EC 2.A.51.-.-), encoded by PODO_RS17160.
- H2O [cytosol] + ATP [cytosol] + Cys-Gly [extracellular space] -> ADP [cytosol] + Phosphate [cytosol] + H+ [cytosol] + Cys-Gly [cytosol]. oligopeptide-transporting ATPase (EC 3.6.3.23, 3.A.1.5.-), encoded by (PODO_RS23385 and PODO_RS19335 and PODO_RS01385 and PODO_RS15300 and PODO_RS19600 and PODO_RS22705 and PODO_RS16300 and PODO_RS22085 and PODO_RS00085) or (PODO_RS16310 and PODO_RS23375 and opp4C and PODO_RS01375 and PODO_RS22715) or (PODO_RS23390 and PODO_RS16305 and PODO_RS19340 and PODO_RS01380 and PODO_RS22090 and PODO_RS22710 and PODO_RS19605 and PODO_RS12525 and PODO_RS15295) or (PODO_RS11050 and PODO_RS19355) or (PODO_RS19080 and PODO_RS22725 and PODO_RS00065 and PODO_RS16320 and PODO_RS16070 and PODO_RS01365 and PODO_RS23370 and PODO_RS19620 and PODO_RS22065 and opp4A).
- NH3 [extracellular space] <-> NH3 [cytosol]. Ammonia transport via diffusion, encoded by PODO_RS10060.
- H2O [cytosol] + ATP [cytosol] + hexanesulfonate [extracellular space] -> ADP [cytosol] + Phosphate [cytosol] + H+ [cytosol] + hexanesulfonate [cytosol]. hexanesulfonate transport via ABC system, encoded by PODO_RS26230 and PODO_RS20895 and PODO_RS01470 and PODO_RS26250 and PODO_RS20890 and PODO_RS26255 and PODO_RS26245 and PODO_RS20885 and PODO_RS20880.
- H2O [cytosol] + ATP [cytosol] + Gly-Met [extracellular space] -> ADP [cytosol] + Phosphate [cytosol] + H+ [cytosol] + Gly-Met [cytosol]. oligopeptide-transporting ATPase (EC 3.6.3.23, 3.A.1.5.-), encoded by (PODO_RS23385 and PODO_RS19335 and PODO_RS01385 and PODO_RS15300 and PODO_RS19600 and PODO_RS22705 and PODO_RS16300 and PODO_RS22085 and PODO_RS00085) or (PODO_RS16310 and PODO_RS23375 and opp4C and PODO_RS01375 and PODO_RS22715) or (PODO_RS23390 and PODO_RS16305 and PODO_RS19340 and PODO_RS01380 and PODO_RS22090 and PODO_RS22710 and PODO_RS19605 and PODO_RS12525 and PODO_RS15295) or (PODO_RS11050 and PODO_RS19355) or (PODO_RS19080 and PODO_RS00065 and PODO_RS16320 and opp4A and PODO_RS16070 and PODO_RS01365 and PODO_RS23370 and PODO_RS19620 and PODO_RS22065 and PODO_RS22725).
- 0.5 O2 [cytosol] + 2.5 H+ [cytosol] + Ubiquinol-8 [cytosol] -> H2O [cytosol] + 2.5 H+ [extracellular space] + Ubiquinone-8 [cytosol]. cytochrome oxidase bo3 (ubiquinol-8: 2.5 protons), encoded by (PODO_RS15335 and PODO_RS29550 and PODO_RS15340 and cydB) or PODO_RS24905 or (cydD and cydC and cydD and cydC).
- H+ [extracellular space] + Deoxyadenosine [extracellular space] <-> H+ [cytosol] + Deoxyadenosine [cytosol]. Transport of deoxyadenosine, extracellular, encoded by PODO_RS15165.
- H2O [cytosol] + ATP [cytosol] + ala-L-asp-L [extracellular space] -> ADP [cytosol] + Phosphate [cytosol] + H+ [cytosol] + ala-L-asp-L [cytosol]. oligopeptide-transporting ATPase (EC 3.6.3.23, 3.A.1.5.-), encoded by (PODO_RS23385 and PODO_RS19335 and PODO_RS01385 and PODO_RS15300 and PODO_RS19600 and PODO_RS22705 and PODO_RS16300 and PODO_RS22085 and PODO_RS00085) or (PODO_RS16310 and PODO_RS23375 and opp4C and PODO_RS01375 and PODO_RS22715) or (PODO_RS23390 and PODO_RS16305 and PODO_RS19340 and PODO_RS01380 and PODO_RS22090 and PODO_RS22710 and PODO_RS19605 and PODO_RS12525 and PODO_RS15295) or (PODO_RS11050 and PODO_RS19355) or (PODO_RS19080 and PODO_RS00065 and PODO_RS16320 and opp4A and PODO_RS16070 and PODO_RS01365 and PODO_RS23370 and PODO_RS19620 and PODO_RS22065 and PODO_RS22725).
- H+ [extracellular space] + Deoxycytidine [extracellular space] <-> H+ [cytosol] + Deoxycytidine [cytosol]. Transport of deoxycytidine, extracellular, encoded by PODO_RS15165.
- H2O [cytosol] + ATP [cytosol] + Gly-Phe [extracellular space] -> ADP [cytosol] + Phosphate [cytosol] + H+ [cytosol] + Gly-Phe [cytosol]. Gly-Phe ABC transporters (EC 3.A.1.5.-), encoded by (PODO_RS23385 and PODO_RS19335 and PODO_RS01385 and PODO_RS15300 and PODO_RS19600 and PODO_RS22705 and PODO_RS16300 and PODO_RS22085 and PODO_RS00085) or (PODO_RS16310 and PODO_RS23375 and opp4C and PODO_RS01375 and PODO_RS22715) or (PODO_RS23390 and PODO_RS16305 and PODO_RS19340 and PODO_RS01380 and PODO_RS22090 and PODO_RS22710 and PODO_RS19605 and PODO_RS12525 and PODO_RS15295) or (PODO_RS11050 and PODO_RS19355) or (PODO_RS19080 and PODO_RS00065 and PODO_RS16320 and opp4A and PODO_RS16070 and PODO_RS01365 and PODO_RS23370 and PODO_RS19620 and PODO_RS22065 and PODO_RS22725).
- H+ [extracellular space] + D-Serine [extracellular space] <-> H+ [cytosol] + D-Serine [cytosol]. D-serine transport via proton symport (EC 2.A.3.1.-), encoded by PODO_RS29300.
- L-Serine [extracellular space] + H+ [extracellular space] <-> L-Serine [cytosol] + H+ [cytosol]. SERt2 (EC 2.A.42.-.-), encoded by PODO_RS29300.
- H2O [cytosol] + ATP [cytosol] + Ferrichrome [extracellular space] -> ADP [cytosol] + Phosphate [cytosol] + H+ [cytosol] + Ferrichrome [cytosol]. ferrichrome transport via ABC system, encoded by PODO_RS05975 or (PODO_RS15920 and PODO_RS25495 and PODO_RS15525).
- H2O [cytosol] + ATP [cytosol] + Butyro-betaine [extracellular space] -> ADP [cytosol] + Phosphate [cytosol] + H+ [cytosol] + Butyro-betaine [cytosol]. Butyro-betaine ABC transport, encoded by PODO_RS25290 and PODO_RS25280 and PODO_RS25285.
- H2O [cytosol] + ATP [cytosol] + Gly-Cys [extracellular space] -> ADP [cytosol] + Phosphate [cytosol] + H+ [cytosol] + Gly-Cys [cytosol]. Gly-Cys ABC transporters (EC 3.A.1.5.-), encoded by (PODO_RS23385 and PODO_RS19335 and PODO_RS01385 and PODO_RS15300 and PODO_RS19600 and PODO_RS22705 and PODO_RS16300 and PODO_RS22085 and PODO_RS00085) or (PODO_RS16310 and PODO_RS23375 and opp4C and PODO_RS01375 and PODO_RS22715) or (PODO_RS23390 and PODO_RS16305 and PODO_RS19340 and PODO_RS01380 and PODO_RS22090 and PODO_RS22710 and PODO_RS19605 and PODO_RS12525 and PODO_RS15295) or (PODO_RS11050 and PODO_RS19355) or (PODO_RS19080 and PODO_RS22725 and PODO_RS00065 and PODO_RS16320 and PODO_RS16070 and PODO_RS01365 and PODO_RS23370 and PODO_RS19620 and PODO_RS22065 and opp4A).
- H+ [extracellular space] + Deoxyguanosine [extracellular space] <-> H+ [cytosol] + Deoxyguanosine [cytosol]. deoxyguanosine transport in via proton symport, encoded by PODO_RS15165.
- H+ [extracellular space] + XAN [extracellular space] <-> H+ [cytosol] + XAN [cytosol]. Xanthine ion-coupled transport (EC 2.A.40.-.-), encoded by PODO_RS28810 and PODO_RS01060 and PODO_RS15160.
- H2O [cytosol] + ATP [cytosol] + Gly-Gln [extracellular space] -> ADP [cytosol] + Phosphate [cytosol] + H+ [cytosol] + Gly-Gln [cytosol]. oligopeptide-transporting ATPase (EC 3.6.3.23, 3.A.1.5.-), encoded by (PODO_RS23385 and PODO_RS19335 and PODO_RS01385 and PODO_RS15300 and PODO_RS19600 and PODO_RS22705 and PODO_RS16300 and PODO_RS22085 and PODO_RS00085) or (PODO_RS16310 and PODO_RS23375 and opp4C and PODO_RS01375 and PODO_RS22715) or (PODO_RS23390 and PODO_RS16305 and PODO_RS19340 and PODO_RS01380 and PODO_RS22090 and PODO_RS22710 and PODO_RS19605 and PODO_RS12525 and PODO_RS15295) or (PODO_RS11050 and PODO_RS19355) or (PODO_RS19080 and PODO_RS00065 and PODO_RS16320 and opp4A and PODO_RS16070 and PODO_RS01365 and PODO_RS23370 and PODO_RS19620 and PODO_RS22065 and PODO_RS22725).
- H+ [extracellular space] + Allantoin [extracellular space] <-> H+ [cytosol] + Allantoin [cytosol]. allantoin transport in via proton symport, encoded by PODO_RS03630.
- H+ [extracellular space] + Deoxyinosine [extracellular space] <-> H+ [cytosol] + Deoxyinosine [cytosol]. deoxyinosine transport in via proton symport, encoded by PODO_RS15165.
- H+ [extracellular space] + D-Alanine [extracellular space] <-> H+ [cytosol] + D-Alanine [cytosol]. D-alanine transport via proton symport (EC 2.A.3.1.-), encoded by PODO_RS29300 or PODO_RS29300.
- H+ [extracellular space] + Cytosine [extracellular space] <-> H+ [cytosol] + Cytosine [cytosol]. cytosine transport in via proton symport, encoded by PODO_RS03630.
- L-Glutamine [extracellular space] + Na+ [extracellular space] <-> L-Glutamine [cytosol] + Na+ [cytosol]. Na+ Glutamine symporter, encoded by PODO_RS29170.
- H+ [extracellular space] + Thiamin [extracellular space] <-> H+ [cytosol] + Thiamin [cytosol]. Thiamine transporter, encoded by PODO_RS03630.
- H2O [cytosol] + ATP [cytosol] + Thyminose [extracellular space] -> ADP [cytosol] + Phosphate [cytosol] + H+ [cytosol] + Thyminose [cytosol]. monosaccharide-transporting ATPase (EC 3.6.3.17), encoded by PODO_RS19035 and PODO_RS25685 and rbsD and PODO_RS19030 and PODO_RS15855 and PODO_RS25690 and PODO_RS15850 and rbsB.
- Arsenate [cytosol] -> Arsenate [extracellular space]. Arsenate transporter, encoded by PODO_RS26320.
- Phosphate [cytosol] + H+ [cytosol] -> Phosphate [extracellular space] + H+ [extracellular space]. Inorganic phosphate transporter (EC 2.A.20.-.-), encoded by PODO_RS03330.
- Zn2+ [cytosol] + H+ [extracellular space] + K+ [extracellular space] <-> Zn2+ [extracellular space] + H+ [cytosol] + K+ [cytosol]. ZN2t4, encoded by PODO_RS26400.
- H2O [cytosol] + ATP [cytosol] + Gly-Tyr [extracellular space] -> ADP [cytosol] + Phosphate [cytosol] + H+ [cytosol] + Gly-Tyr [cytosol]. Gly-Try ABC transporters (EC 3.A.1.5.-), encoded by (PODO_RS23385 and PODO_RS19335 and PODO_RS01385 and PODO_RS15300 and PODO_RS19600 and PODO_RS22705 and PODO_RS16300 and PODO_RS22085 and PODO_RS00085) or (PODO_RS16310 and PODO_RS23375 and opp4C and PODO_RS01375 and PODO_RS22715) or (PODO_RS23390 and PODO_RS16305 and PODO_RS19340 and PODO_RS01380 and PODO_RS22090 and PODO_RS22710 and PODO_RS19605 and PODO_RS12525 and PODO_RS15295) or (PODO_RS11050 and PODO_RS19355) or (PODO_RS19080 and PODO_RS00065 and PODO_RS16320 and opp4A and PODO_RS16070 and PODO_RS01365 and PODO_RS23370 and PODO_RS19620 and PODO_RS22065 and PODO_RS22725).
- H+ [cytosol] + Na+ [extracellular space] <-> H+ [extracellular space] + Na+ [cytosol]. Proton sodium antiport, encoded by (PODO_RS11440 and PODO_RS27465 and PODO_RS04630) or (PODO_RS11440 and PODO_RS27465 and PODO_RS04630 and nhaC).
- Co2+ [cytosol] <-> Co2+ [extracellular space]. cobalt transport in/out via permease (no H+), encoded by corA and corA.
- H2O [cytosol] + ATP [cytosol] + ARSENOBETAINE [extracellular space] -> ADP [cytosol] + Phosphate [cytosol] + H+ [cytosol] + ARSENOBETAINE [cytosol]. arsenobetaine transport in via ABC system, encoded by PODO_RS25290 and PODO_RS25280 and PODO_RS25285.
- H2O [cytosol] + ATP [cytosol] + L-Methionine S-oxide [extracellular space] -> ADP [cytosol] + Phosphate [cytosol] + H+ [cytosol] + L-Methionine S-oxide [cytosol]. L-methionine S-oxide transport via ABC system, encoded by PODO_RS06935 and PODO_RS25020 and PODO_RS18380 and PODO_RS25660 and PODO_RS06930 and PODO_RS18390 and PODO_RS25025 and PODO_RS25655.
- Cl- [cytosol] <-> Cl- [extracellular space]. chlorideion transport out via diffusion, encoded by PODO_RS13945.
- H2O [cytosol] + ATP [cytosol] + Ala-Leu [extracellular space] -> ADP [cytosol] + Phosphate [cytosol] + H+ [cytosol] + Ala-Leu [cytosol]. oligopeptide-transporting ATPase (EC 3.6.3.23, 3.A.1.5.-), encoded by (PODO_RS23385 and PODO_RS19335 and PODO_RS01385 and PODO_RS15300 and PODO_RS19600 and PODO_RS22705 and PODO_RS16300 and PODO_RS22085 and PODO_RS00085) or (PODO_RS16310 and PODO_RS23375 and opp4C and PODO_RS01375 and PODO_RS22715) or (PODO_RS23390 and PODO_RS16305 and PODO_RS19340 and PODO_RS01380 and PODO_RS22090 and PODO_RS22710 and PODO_RS19605 and PODO_RS12525 and PODO_RS15295) or (PODO_RS11050 and PODO_RS19355) or (PODO_RS19080 and PODO_RS22725 and PODO_RS00065 and PODO_RS16320 and PODO_RS16070 and PODO_RS01365 and PODO_RS23370 and PODO_RS19620 and PODO_RS22065 and opp4A).
- H+ [extracellular space] + K+ [extracellular space] + Cd2+ [cytosol] <-> H+ [cytosol] + K+ [cytosol] + Cd2+ [extracellular space]. cadminum transport out via antiport, encoded by PODO_RS26400.
- H2O [cytosol] + ATP [cytosol] + L-Cysteate [extracellular space] -> ADP [cytosol] + Phosphate [cytosol] + H+ [cytosol] + L-Cysteate [cytosol]. cysteate transport via ABC system, encoded by PODO_RS26230 and PODO_RS20895 and PODO_RS01470 and PODO_RS26250 and PODO_RS20890 and PODO_RS26255 and PODO_RS26245 and PODO_RS20885 and PODO_RS20880.
- D-Glucose [extracellular space] + H+ [cytosol] + D-Mannose [cytosol] <-> D-Glucose [cytosol] + H+ [extracellular space] + D-Mannose [extracellular space]. glucose/mannose:H+ permease, encoded by PODO_RS02080.
- H2O [cytosol] + ATP [cytosol] + gly-asp-L [extracellular space] -> ADP [cytosol] + Phosphate [cytosol] + H+ [cytosol] + gly-asp-L [cytosol]. oligopeptide-transporting ATPase (EC 3.6.3.23), encoded by (PODO_RS23385 and PODO_RS19335 and PODO_RS01385 and PODO_RS15300 and PODO_RS19600 and PODO_RS22705 and PODO_RS16300 and PODO_RS22085 and PODO_RS00085) or (PODO_RS16310 and PODO_RS23375 and opp4C and PODO_RS01375 and PODO_RS22715) or (PODO_RS23390 and PODO_RS16305 and PODO_RS19340 and PODO_RS01380 and PODO_RS22090 and PODO_RS22710 and PODO_RS19605 and PODO_RS12525 and PODO_RS15295) or (PODO_RS11050 and PODO_RS19355) or (PODO_RS19080 and PODO_RS22725 and PODO_RS00065 and PODO_RS16320 and PODO_RS16070 and PODO_RS01365 and PODO_RS23370 and PODO_RS19620 and PODO_RS22065 and opp4A).
- H+ [extracellular space] + Nitrate [extracellular space] <-> H+ [cytosol] + Nitrate [cytosol]. nitrate transport in via proton symport, encoded by PODO_RS20820.
- H2O [cytosol] + ATP [cytosol] + MOPS [extracellular space] -> ADP [cytosol] + Phosphate [cytosol] + H+ [cytosol] + MOPS [cytosol]. MOPS transport via ABC system, encoded by PODO_RS20895 and PODO_RS26230 and PODO_RS01470 and PODO_RS26250 and PODO_RS20890 and PODO_RS26255 and PODO_RS26245 and PODO_RS20885 and PODO_RS20880.
- H+ [extracellular space] + HYXN [extracellular space] <-> H+ [cytosol] + HYXN [cytosol]. Hypoxanthine ion-coupled transport, encoded by PODO_RS03120.
- H2O [cytosol] + ATP [cytosol] + gly-pro-L [extracellular space] -> ADP [cytosol] + Phosphate [cytosol] + H+ [cytosol] + gly-pro-L [cytosol]. Dipeptide transport via ABC system (gly-pro-L) (EC 3.A.1.5.-), encoded by (PODO_RS23385 and PODO_RS19335 and PODO_RS01385 and PODO_RS15300 and PODO_RS19600 and PODO_RS22705 and PODO_RS16300 and PODO_RS22085 and PODO_RS00085) or (PODO_RS16310 and PODO_RS23375 and opp4C and PODO_RS01375 and PODO_RS22715) or (PODO_RS23390 and PODO_RS16305 and PODO_RS19340 and PODO_RS01380 and PODO_RS22090 and PODO_RS22710 and PODO_RS19605 and PODO_RS12525 and PODO_RS15295) or (PODO_RS11050 and PODO_RS19355) or (PODO_RS19080 and PODO_RS00065 and PODO_RS16320 and opp4A and PODO_RS16070 and PODO_RS01365 and PODO_RS23370 and PODO_RS19620 and PODO_RS22065 and PODO_RS22725).
- Sulfate [extracellular space] + H+ [extracellular space] <-> Sulfate [cytosol] + H+ [cytosol]. sulfate transport in via proton symport (EC 2.A.53.-.-), encoded by PODO_RS02735 and PODO_RS26205.
- H2O [cytosol] + ATP [cytosol] + D-Ribose [cytosol] -> ADP [cytosol] + Phosphate [cytosol] + H+ [cytosol] + D-Ribose [extracellular space]. D-ribose transport out via ABC system (EC 3.A.1.2.-), encoded by PODO_RS19035 and PODO_RS25685 and rbsD and PODO_RS19030 and PODO_RS15855 and PODO_RS25690 and PODO_RS15850 and rbsB.
- H2O [cytosol] + ATP [cytosol] + Gly-Leu [extracellular space] -> ADP [cytosol] + Phosphate [cytosol] + H+ [cytosol] + Gly-Leu [cytosol]. Gly-Leu ABC transporters (EC 3.A.1.5.-), encoded by (PODO_RS23385 and PODO_RS19335 and PODO_RS01385 and PODO_RS15300 and PODO_RS19600 and PODO_RS22705 and PODO_RS16300 and PODO_RS22085 and PODO_RS00085) or (PODO_RS16310 and PODO_RS23375 and opp4C and PODO_RS01375 and PODO_RS22715) or (PODO_RS23390 and PODO_RS16305 and PODO_RS19340 and PODO_RS01380 and PODO_RS22090 and PODO_RS22710 and PODO_RS19605 and PODO_RS12525 and PODO_RS15295) or (PODO_RS11050 and PODO_RS19355) or (PODO_RS19080 and PODO_RS22725 and PODO_RS00065 and PODO_RS16320 and PODO_RS16070 and PODO_RS01365 and PODO_RS23370 and PODO_RS19620 and PODO_RS22065 and opp4A).
- H2O [cytosol] + ATP [cytosol] + BIOT [extracellular space] -> ADP [cytosol] + Phosphate [cytosol] + H+ [cytosol] + BIOT [cytosol]. Biotin ABC transporter, encoded by PODO_RS15145.
- H2O [cytosol] + ATP [cytosol] + Mn2+ [extracellular space] -> ADP [cytosol] + Phosphate [cytosol] + Mn2+ [cytosol] + H+ [cytosol]. ABC-type manganese permease complex (EC 3.6.3.35, 3.A.1.15.-, 7.2.2.c), encoded by PODO_RS14515 and PODO_RS14510 and PODO_RS14505.
- O2 [extracellular space] <-> O2 [cytosol]. O2 transport via diffusion, no gene assigned.
- H2O [cytosol] + ATP [cytosol] + gly-glu-L [extracellular space] -> ADP [cytosol] + Phosphate [cytosol] + H+ [cytosol] + gly-glu-L [cytosol]. Dipeptide transport via ABC system (gly-glu), encoded by (PODO_RS23385 and PODO_RS19335 and PODO_RS01385 and PODO_RS15300 and PODO_RS19600 and PODO_RS22705 and PODO_RS16300 and PODO_RS22085 and PODO_RS00085) or (PODO_RS16310 and PODO_RS23375 and opp4C and PODO_RS01375 and PODO_RS22715) or (PODO_RS23390 and PODO_RS16305 and PODO_RS19340 and PODO_RS01380 and PODO_RS22090 and PODO_RS22710 and PODO_RS19605 and PODO_RS12525 and PODO_RS15295) or (PODO_RS11050 and PODO_RS19355) or (PODO_RS19080 and PODO_RS22725 and PODO_RS00065 and PODO_RS16320 and PODO_RS16070 and PODO_RS01365 and PODO_RS23370 and PODO_RS19620 and PODO_RS22065 and opp4A).
- H2O [cytosol] + ATP [cytosol] + Ala-Gln [extracellular space] -> ADP [cytosol] + Phosphate [cytosol] + H+ [cytosol] + Ala-Gln [cytosol]. oligopeptide-transporting ATPase (EC 3.6.3.23, 3.A.1.5.-), encoded by (PODO_RS23385 and PODO_RS19335 and PODO_RS01385 and PODO_RS15300 and PODO_RS19600 and PODO_RS22705 and PODO_RS16300 and PODO_RS22085 and PODO_RS00085) or (PODO_RS16310 and PODO_RS23375 and opp4C and PODO_RS01375 and PODO_RS22715) or (PODO_RS23390 and PODO_RS16305 and PODO_RS19340 and PODO_RS01380 and PODO_RS22090 and PODO_RS22710 and PODO_RS19605 and PODO_RS12525 and PODO_RS15295) or (PODO_RS11050 and PODO_RS19355) or (PODO_RS19080 and PODO_RS22725 and PODO_RS00065 and PODO_RS16320 and PODO_RS16070 and PODO_RS01365 and PODO_RS23370 and PODO_RS19620 and PODO_RS22065 and opp4A).
- H+ [extracellular space] + Uracil [extracellular space] <-> H+ [cytosol] + Uracil [cytosol]. Uracil permease (EC 2.A.40.-.-), encoded by PODO_RS03630 or uraA.
- H2O [cytosol] + ATP [cytosol] + met-L-ala-L [extracellular space] -> ADP [cytosol] + Phosphate [cytosol] + H+ [cytosol] + met-L-ala-L [cytosol]. Dipeptide transport via ABC system (met-ala) (EC 3.A.1.5.-), encoded by (PODO_RS23385 and PODO_RS19335 and PODO_RS01385 and PODO_RS15300 and PODO_RS19600 and PODO_RS22705 and PODO_RS16300 and PODO_RS22085 and PODO_RS00085) or (PODO_RS16310 and PODO_RS23375 and opp4C and PODO_RS01375 and PODO_RS22715) or (PODO_RS23390 and PODO_RS16305 and PODO_RS19340 and PODO_RS01380 and PODO_RS22090 and PODO_RS22710 and PODO_RS19605 and PODO_RS12525 and PODO_RS15295) or (PODO_RS11050 and PODO_RS19355) or (PODO_RS19080 and PODO_RS00065 and PODO_RS16320 and opp4A and PODO_RS16070 and PODO_RS01365 and PODO_RS23370 and PODO_RS19620 and PODO_RS22065 and PODO_RS22725).
- H2O [cytosol] + ATP [cytosol] + gly-asn-L [extracellular space] -> ADP [cytosol] + Phosphate [cytosol] + H+ [cytosol] + gly-asn-L [cytosol]. Dipeptide transport via ABC system (gly-asn) (EC 3.A.1.5.-), encoded by (PODO_RS23385 and PODO_RS19335 and PODO_RS01385 and PODO_RS15300 and PODO_RS19600 and PODO_RS22705 and PODO_RS16300 and PODO_RS22085 and PODO_RS00085) or (PODO_RS16310 and PODO_RS23375 and opp4C and PODO_RS01375 and PODO_RS22715) or (PODO_RS23390 and PODO_RS16305 and PODO_RS19340 and PODO_RS01380 and PODO_RS22090 and PODO_RS22710 and PODO_RS19605 and PODO_RS12525 and PODO_RS15295) or (PODO_RS11050 and PODO_RS19355) or (PODO_RS19080 and PODO_RS22725 and PODO_RS00065 and PODO_RS16320 and PODO_RS16070 and PODO_RS01365 and PODO_RS23370 and PODO_RS19620 and PODO_RS22065 and opp4A).
- H2O [cytosol] + ATP [cytosol] + Ala-His [extracellular space] -> ADP [cytosol] + Phosphate [cytosol] + H+ [cytosol] + Ala-His [cytosol]. oligopeptide-transporting ATPase (EC 3.6.3.23, 3.A.1.5.-), encoded by (PODO_RS23385 and PODO_RS19335 and PODO_RS01385 and PODO_RS15300 and PODO_RS19600 and PODO_RS22705 and PODO_RS16300 and PODO_RS22085 and PODO_RS00085) or (PODO_RS16310 and PODO_RS23375 and opp4C and PODO_RS01375 and PODO_RS22715) or (PODO_RS23390 and PODO_RS16305 and PODO_RS19340 and PODO_RS01380 and PODO_RS22090 and PODO_RS22710 and PODO_RS19605 and PODO_RS12525 and PODO_RS15295) or (PODO_RS11050 and PODO_RS19355) or (PODO_RS19080 and PODO_RS00065 and PODO_RS16320 and opp4A and PODO_RS16070 and PODO_RS01365 and PODO_RS23370 and PODO_RS19620 and PODO_RS22065 and PODO_RS22725).
- CO2 [extracellular space] <-> CO2 [cytosol]. CO2 transporter via diffusion, no gene assigned.
- 4-Hydroxy-benzylalcohol [cytosol] -> 4-Hydroxy-benzylalcohol [extracellular space]. transport of 4-hydroxybenzyl alcohol [extraorganism-cytosol](passive), no gene assigned.
- H2O [cytosol] + ATP [cytosol] + Cu2+ [extracellular space] -> ADP [cytosol] + Phosphate [cytosol] + Cu2+ [cytosol] + H+ [cytosol]. Copper transport via ABC system, encoded by PODO_RS26150 and PODO_RS01910 and PODO_RS02125.
- H2O [cytosol] + ATP [cytosol] + Cu2+ [cytosol] -> ADP [cytosol] + Phosphate [cytosol] + Cu2+ [extracellular space] + H+ [cytosol]. Copper-transporting ATPase (EC 3.6.3.-, 3.6.3.4, 3.A.3.-.-), encoded by PODO_RS26150 and PODO_RS01910 and PODO_RS02125.
- H2O [cytosol] + ATP [cytosol] + Mg [extracellular space] -> ADP [cytosol] + Phosphate [cytosol] + H+ [cytosol] + Mg [cytosol]. Mg2+-importing ATPase (EC 3.6.3.2, 7.2.2.m), no gene assigned.
- Mg [cytosol] <-> Mg [extracellular space]. magnesium transport in/out via permease (no H+) (EC 1.A.35.-.-), encoded by corA and corA.
- L-Proline [cytosol] <-> L-Proline [extracellular space]. EX_pro_L_e, encoded by PODO_RS16280.
- H+ [extracellular space] + L-Proline [extracellular space] <-> H+ [cytosol] + L-Proline [cytosol]. L-proline transport in via proton symport, encoded by PODO_RS16280.

Genes: PODO_RS15165, PODO_RS06935, PODO_RS25020, PODO_RS18380, PODO_RS25660, PODO_RS06930, PODO_RS18390, PODO_RS25025, PODO_RS25655, PODO_RS26150, PODO_RS01910, PODO_RS02125, PODO_RS29300, PODO_RS23385, PODO_RS19335, PODO_RS01385, PODO_RS15300, PODO_RS19600, PODO_RS22705, PODO_RS16300, PODO_RS22085, PODO_RS00085, PODO_RS16310, PODO_RS23375, opp4C, PODO_RS01375, PODO_RS22715, PODO_RS23390, PODO_RS16305, PODO_RS19340, PODO_RS01380, PODO_RS22090, PODO_RS22710, PODO_RS19605, PODO_RS12525, PODO_RS15295, PODO_RS11050, PODO_RS19355, PODO_RS19080, PODO_RS22725, PODO_RS00065, PODO_RS16320, PODO_RS16070, PODO_RS01365, PODO_RS23370, PODO_RS19620, PODO_RS22065, opp4A, PODO_RS03330, PODO_RS25510, ptsP, PODO_RS07990, PODO_RS05285, PODO_RS22115, PODO_RS13220, PODO_RS12170, PODO_RS12165, PODO_RS06985, PODO_RS12160, PODO_RS02770, qoxB, qoxD, qoxA, qoxC, PODO_RS17160, PODO_RS10060, PODO_RS26230, PODO_RS20895, PODO_RS01470, PODO_RS26250, PODO_RS20890, PODO_RS26255, PODO_RS26245, PODO_RS20885, PODO_RS20880, PODO_RS15335, PODO_RS29550, PODO_RS15340, cydB, PODO_RS24905, cydD, cydC, PODO_RS05975, PODO_RS15920, PODO_RS25495, PODO_RS15525, PODO_RS25290, PODO_RS25280, PODO_RS25285, PODO_RS28810, PODO_RS01060, PODO_RS15160, PODO_RS03630, PODO_RS29170, PODO_RS19035, PODO_RS25685, rbsD, PODO_RS19030, PODO_RS15855, PODO_RS25690, PODO_RS15850, rbsB, PODO_RS26320, PODO_RS26400, PODO_RS16280, PODO_RS11440, PODO_RS27465, PODO_RS04630, nhaC, corA, PODO_RS13945, PODO_RS02080, PODO_RS20820, PODO_RS03120, PODO_RS02735, PODO_RS26205, PODO_RS02560, ctaD, PODO_RS02555, coxB, PODO_RS15145, PODO_RS14515, PODO_RS14510, PODO_RS14505, uraA, PODO_RS19980, qcrB, PODO_RS19990